A KEGG organism pathway
Organism: Methylosinus sp. 3S-1 (Prokaryotes > Bacteria > Alphaproteobacteria > Methylosinus)
Projected from a reference pathway through KEGG orthologs, so not all of it need apply to this organism.
Only part of this genome's gene assignments is listed here.

## Reactions
* dTDP-glucose => dTDP-4-oxo-6-deoxy-D-glucose. dTDP-glucose <=> dTDP-4-oxo-6-deoxy-D-glucose + H2O (R06513, EC 4.2.1.46). Catalysed by dTDP-glucose 4,6-dehydratase: rffG (Ms3S1_12390).

This pathway is Polyketide sugar unit biosynthesis - Methylosinus sp. 3S-1.
KEGG pathway myss00523
Class: Metabolism > Metabolism of terpenoids and polyketides
